KBase model GCF_000192865.1: Taurine and hypotaurine metabolism
Organism: Marinomonas mediterranea MMB-1
3 reactions and 3 genes.
The model file names no subsystems; reactions are grouped by the subsystem or pathway that their identifiers have in BiGG, VMH, KEGG or MetaCyc, so a group may be only a fragment of its pathway.

- ATP + Acetate <=> ADP + Acetylphosphate in the cytosol. ATP:acetate phosphotransferase (EC 2.7.2.1, 2.7.2.15), encoded by MARME_RS10245.
- Phosphate + Acetyl-CoA <=> CoA + Acetylphosphate in the cytosol. acetyl-CoA:phosphate acetyltransferase (EC 2.3.1.8), encoded by MARME_RS10240.
- O2 + 2-Oxoglutarate + Taurine => CO2 + Succinate + Sulfite + Aminoacetaldehyde in the cytosol. Taurine, 2-oxoglutarate:O2 oxidoreductase (sulfite-forming) (EC 1.14.11.17), encoded by MARME_RS13250.

Genes: MARME_RS10245, MARME_RS10240, MARME_RS13250